EMBL GEMs Bacillus pseudofirmus OF4: Fatty Acid Degradation
Organism: Bacillus pseudofirmus OF4
3 reactions and 8 genes.
The model file names no subsystems; reactions are grouped by the subsystem or pathway that their identifiers have in BiGG, VMH, KEGG or MetaCyc, so a group may be only a fragment of its pathway.

reaction | equation | compartment | EC | gene rule | PMID
ACOAD1: Acyl-CoA dehydrogenase (butanoyl-CoA) | Crotonoyl-CoA + H+ + NADH => Butanoyl-CoA + NAD+ | cytosol | 1.3.99.2 | WP_012957675.1 or WP_012960357.1 or WP_012960740.1 or WP_012960741.1 or WP_081457709.1 | -
ACOAD2: Acyl-CoA dehydrogenase (hexanoyl-CoA) | H+ + Trans-Hex-2-enoyl-CoA + NADH => Hexanoyl-CoA (n-C6:0CoA) + NAD+ | cytosol | 1.3.1.44 | WP_012960740.1 or WP_012960741.1 | -
FACOAL140: Fatty acid  CoA ligase  tetradecanoate | ATP + CoA + Tetradecanoate (n-C14:0) => AMP + Diphosphate + Tetradecanoyl-CoA (n-C14:0CoA) | cytosol | - | WP_012957676.1 or WP_012958982.1 or WP_012959978.1 | -